1263008.0 (lanl/friendlyNets): Exchange and demand reactions
Organism: Firmicutes bacterium CAG:194
76 reactions.

Boundary reactions, extracellular space, both ways: L-methionine R-oxide; Pb; Xylose; Salicin; L-Proline; Na+; Cd2+; Cbl; GLUM; D-Fructose; Glycerol-3-phosphate; H+; Ca2+; Cu2+; L-Leucine; D-Mannitol; NH3; L-Arginine; Ornithine; Maltose; K+; Phosphate; L-Methionine; Sucrose; Dulcose; Spermidine; D-Methionine; N-Acetyl-D-glucosamine; Ursin; Putrescine; Riboflavin; L-Arabinose; Sorbitol; D-Mannose; Fe2+; Thyminose; Formate; Co2+; L-Methionine S-oxide; Hg2+; D-Glucose; TRHL; D-Ribose; Mg; Sulfate; L-Isoleucine; BIOT; Vitamin B12; Uracil; L-Glutamine; L-Valine; CELB; Calomide; H2O; fe3; CO2.
Boundary reactions, cytosol, leaves the system: Biomass; glycogen(n-1); S-Adenosyl-4-methylthio-2-oxobutanoate.
Boundary reactions, extracellular space, enters the system: L-Lysine; NADP; Thiamin; Mn2+; Deoxyadenosine; Folate; Nicotinamide ribonucleotide; AMP; GSH; Zn2+; 8-Amino-7-oxononanoate; Heme; Dephospho-CoA; Cl-; S-Adenosyl-L-methionine; 1,2-Diacyl-sn-glycerol dioctadecanoyl.
Boundary reactions, extracellular space, leaves the system: 7-8-Diaminononanoate.